Lactobacillus plantarum strain DietG20.1.2 (Tjmoutinho/Lactobacillus): Porphyrin and chlorophyll metabolism
Organism: Lactiplantibacillus plantarum
18 reactions and 5 genes.
The model file names no subsystems; reactions are grouped by the subsystem or pathway that their identifiers have in BiGG, VMH, KEGG or MetaCyc, so a group may be only a fragment of its pathway.

1. precorrin-8X methylmutase (rxn04052_c), EC 5.4.1.2, 5.4.99.60
   2 H+ + Cobalt-precorrin 8 <-> Cobyrinate  (cytosol)
   Genes: 1590_._612_._peg_._2142

2. Precorrin 8X 11,12-methylmutase (rxn03512_c), EC 5.4.1.2, 5.4.99.61
   3 H+ + Precorrin 8 <-> Hydrogenobyrinate  (cytosol)
   Genes: 1590_._612_._peg_._2142

3. rxn06887 (rxn06887_c), EC 6.3.5.9
   2 H2O + 2 ATP + 2 L-Glutamine + Hydrogenobyrinate <-> 2 ADP + 2 Phosphate + 2 L-Glutamate + 2 H+ + Hydrogenobyrinate diamide  (cytosol)
   Genes: 1590_._612_._peg_._1730

4. L-Glutamate:tRNA(Glu) ligase (AMP-forming) (rxn06937_c), EC 6.1.1.17, 6.1.1.24
   ATP + L-Glutamate + tRNA-Glu -> PPi + AMP + H+ + L-Glutamyl-tRNA-Glu  (cytosol)
   Genes: 1590_._612_._peg_._2239

5. protoheme ferro-lyase (protoporphyrin-forming) (rxn00224_c), EC 4.99.1.1
   Protoporphyrin + Fe2+ <-> Heme + 2 H+  (cytosol)
   Genes: 1590_._612_._peg_._2071

6. Protoporphyrinogen-IX:oxygen oxidoreductase (rxn02304_c), EC 1.3.3.4
   6 H2O + 2 Protoporphyrin -> 3 O2 + 2 ProtoporphyrinogenIX  (cytosol)

7. Coproporphyrinogen:oxygen oxidoreductase(decarboxylating) (rxn02303_c), EC 1.3.3.3
   2 H2O + 2 CO2 + ProtoporphyrinogenIX -> O2 + 2 H+ + CoproporphyrinogenIII  (cytosol)

8. Uroporphyrinogen-III carboxy-lyase (rxn02288_c), EC 4.1.1.37
   4 CO2 + CoproporphyrinogenIII -> 4 H+ + UroporphyrinogenIII  (cytosol)

9. S-Adenosyl-L-methionine:uroporphyrin-III C-methyltransferase (rxn02287_c), EC 2.1.1.107
   2 S-Adenosyl-L-methionine + UroporphyrinogenIII -> 2 S-Adenosyl-homocysteine + H+ + Precorrin 2  (cytosol)

10. S-Adenosyl-L-methionine:uroporphyrin-III C-methyltransferase (rxn02774_c), EC 1.3.1.76
   NAD + Precorrin 2 -> NADH + 2 H+ + Sirohydrochlorin  (cytosol)

11. S-Adenosyl-L-methionine:uroporphyrin-III C-methyltransferase (rxn02056_c), EC 4.99.1.4
   Sirohydrochlorin + Fe2+ -> 2 H+ + Siroheme  (cytosol)

12. Nicotinate-nucleotide:dimethylbenzimidazole phospho-D-ribosyltransferase (rxn02897_c), EC 2.4.2.21
   Nicotinate ribonucleotide + Dimethylbenzimidazole -> H+ + Niacin + alpha-Ribazole 5'-phosphate  (cytosol)

13. alpha-ribazole 5-phosphate phosphatase (rxn03150_c), EC 3.1.3.73
   H2O + alpha-Ribazole 5'-phosphate -> Phosphate + alpha-Ribazole  (cytosol)

14. Adenosylcobalamin 5'-phosphate synthase (rxn03538_c), EC 2.7.8.26
   alpha-Ribazole + Adenosylcobinamide-GDP -> H+ + GMP + Calomide  (cytosol)

15. ATP:cobinamide Cobeta-adenosyltransferase (rxn05029_c), EC 2.5.1.17
   ATP + H+ + Cobinamide -> Triphosphate + Adenosyl cobinamide  (cytosol)

16. Adenosyl cobinamide kinase (rxn03536_c), EC 2.7.1.156
   ATP + Adenosyl cobinamide <-> ADP + H+ + Adenosyl cobinamide phosphate  (cytosol)
   Genes: 1590_._612_._peg_._2550

17. rxn04413 (rxn04413_c), EC 2.7.1.156
   GTP + Adenosyl cobinamide <-> GDP + H+ + Adenosyl cobinamide phosphate  (cytosol)
   Genes: 1590_._612_._peg_._2550

18. Adenosyl cobinamide phosphate guanyltransferase (rxn03537_c), EC 2.7.7.62
   GTP + Adenosyl cobinamide phosphate -> PPi + H+ + Adenosylcobinamide-GDP  (cytosol)

Genes: 1590_._612_._peg_._1730, 1590_._612_._peg_._2239, 1590_._612_._peg_._2550, 1590_._612_._peg_._2142, 1590_._612_._peg_._2071